EMBL GEMs Mycobacterium avium subsp avium Env 77: Nitrogen metabolism
Organism: Mycobacterium avium subsp avium Env 77
11 reactions and 10 genes.
The model file names no subsystems; reactions are grouped by the subsystem or pathway that their identifiers have in BiGG, VMH, KEGG or MetaCyc, so a group may be only a fragment of its pathway.

1. Agmatine deaminase, EC 3.5.3.12
   Agmatine + H2O → H+ + Ammonium + N-Carbamoylputrescine  (cytosol)

2. N-carbamoylputrescine amidohydrolase
   2 H+ + 2 H2O + N-Carbamoylputrescine → Bicarbonate + Ammonium + Putrescine  (cytosol)

3. Cyanate aminohydrolase, EC 4.2.1.104
   Cyanate + 3 H+ + Bicarbonate → 2 CO2 + Ammonium  (cytosol)
   Genes: WP_029248982.1

4. Allantoinase, EC 3.5.2.5
   Allantoin + H2O → Allantoate + H+  (cytosol)
   Genes: WP_019736887.1 or WP_052312332.1

5. Carboxylic acid dissociation
   CO2 + H2O ⇌ Carbonic acid  (cytosol)
   Genes: WP_080575720.1

6. Nitric oxide dioxygenase, EC 1.14.12.17
   NADH + 2 Nitric oxide + 2 O2 → H+ + NAD+ + 2 Nitrate  (cytosol)
   Genes: WP_019738610.1

7. Ferredoxin-nitrate reductase, EC 1.7.7.2
   2 H+ + Nitrate + 2 Reduced ferredoxin → H2O + Nitrite + 2 Oxidized ferredoxin  (cytosol)
   Genes: WP_019735591.1

8. Nitrite reductase (NADH)
   4 H+ + 3 NADH + Nitrite → H2O + 3 NAD+ + Ammonium hydroxide  (cytosol)
   Genes: WP_019734897.1 and WP_019734898.1 and WP_019738726.1

9. Nitrite reductase (NADPH), EC 1.7.1.4
   4 H+ + 3 NADPH + Nitrite → H2O + 3 NADP+ + Ammonium hydroxide  (cytosol)
   Genes: WP_019734897.1 and WP_019734898.1 and WP_019738726.1

10. Nitric Oxide reductase (cytochrome b) periplasmic
   Menaquinol 8 [cytosol] + 2 Nitric oxide [periplasm] → Menaquinone 8 [cytosol] + H2O [periplasm] + Nitrous oxide [periplasm]
   Genes: WP_019738482.1

11. Ureidoglycolate hydrolase, EC 3.5.3.19
   2 H+ + H2O + (-)-Ureidoglycolate → CO2 + Glyoxylate + 2 Ammonium  (cytosol)

Genes: WP_019736887.1, WP_052312332.1, WP_029248982.1, WP_080575720.1, WP_019735591.1, WP_019738610.1, WP_019738482.1, WP_019734897.1, WP_019734898.1, WP_019738726.1